One subsystem of iVnat (biosustain/iVnat), a genome-scale metabolic model of an organism or community that the file does not name: 4 reactions and 3 genes.
The model file names no subsystems; reactions are grouped by the subsystem or pathway that their identifiers have in BiGG, VMH, KEGG or MetaCyc, so a group may be only a fragment of its pathway.

- Ornithine <=> D_Ornithine in the cytosol_0. ornithine racemase (EC 5.1.1.10, 5.1.1.12, 5.1.1.9), encoded by PN96_RS13415 or PN96_RS02850.
- D_Ornithine + 2 Oxo acid <=> 2 Oxo 5 aminovalerate + H plus + D Amino acid in the cytosol_0. D-Ornithine:2-oxoglutarate aminotransferase (EC 2.6.1.21), encoded by PN96_RS23275_CDS_1.
- D_Arginine + 2 Oxo acid <=> 2 Oxo 5 guanidinopentanoate + H plus + D Amino acid in the cytosol_0. D-Arginine:2-oxoglutarate aminotransferase (EC 2.6.1.21), encoded by PN96_RS23275_CDS_1.
- L_Arginine <=> D_Arginine in the cytosol_0. arginine racemase (EC 5.1.1.9), encoded by PN96_RS13415 or PN96_RS02850.

Genes: PN96_RS23275_CDS_1, PN96_RS13415, PN96_RS02850

Subsystem: D-Arginine and D-ornithine metabolism